One subsystem of blankName (saracardoso/Metabolic_Models), a genome-scale metabolic model of Homo sapiens: 14 reactions and 4 genes.

reaction | equation | compartment | EC | gene rule | PMID
MAR07662 | biocytin + H2O -> biotin + lysine | nucleus | 3.5.1.12 | BTD | -
MAR07663 | biocytin + H2O -> biotin + lysine | extracellular | 3.5.1.12 | BTD | -
MAR07661 | biocytin + H2O -> biotin + lysine | cytosol | 3.5.1.12 | BTD | -
MAR07668 | ATP + biotin + H+ -> biotinyl-5-AMP + PPi | cytosol | 6.3.4.9, 6.3.4.10, 6.3.4.11, 6.3.4.15 | HLCS | -
MAR07670 | apoC-lys + biotinyl-5-AMP -> AMP + apoC-lys_btn + H+ | cytosol | 6.3.4.9, 6.3.4.10, 6.3.4.11, 6.3.4.15 | HLCS | -
MAR07671 | apoC-lys_btn + H2O -> MAM00185c + biocytin | cytosol | 3.4.-.- | - | -
MAR07669 | MAM00185c + lysine -> apoC-lys + H+ + H2O | cytosol | - | - | -
MAR07672 | apoC-lys_btn + ATP + HCO3- -> ADP + carboxybiotin-carboxyl-carrier + H+ + Pi | cytosol | 6.3.4.14 | ACACB or ACACA | -
MAR07673 | acetyl-CoA + carboxybiotin-carboxyl-carrier -> apoC-lys_btn + malonyl-CoA | cytosol | 6.4.1.2 | ACACB or ACACA | -
Apocarboxylase Formation, Mitochondrial | lysine + MAM00185m -> H+ + H2O + apoC-lys | mitochondria | - | - | -
Holocarboxylase Synthestase (Biotin Protein Ligase), Mitochondrial | apoC-lys + biotinyl-5-AMP -> AMP + H+ + apoC-lys_btn | mitochondria | 3.5.1.12 | HLCS | -
Proteolysis of ApoC-Lys-Biotin, Mitochondrial | H2O + apoC-lys_btn -> MAM00185m + biocytin | mitochondria | - | - | -
Biotinidase (Biotin), Mitochondrial | H2O + biocytin -> lysine + biotin | mitochondria | 3.5.1.12 | BTD | 12459313, 15059618
Biotin-[Acetyl Coenzyme A-Carboxylase] Ligase, Mitochondrial | ATP + H+ + biotin -> PPi + biotinyl-5-AMP | mitochondria | 6.3.4.15 | HLCS | 12459313, 7842009

Genes: BTD, HLCS, ACACB, ACACA

Subsystem: Biotin metabolism